Pentose and glucuronate interconversions in Natrialba magadii (strain ATCC 43099 / DSM 3394 / NCIMB 2190 / MS3)
Subsystem of Path2Models BMID000000140512, a genome-scale metabolic model of Natrialba magadii (strain ATCC 43099 / DSM 3394 / NCIMB 2190 / MS3). It holds 2 reactions and 7 genes.
The model assigns no subsystems; reactions are grouped by the KEGG pathway of their KEGG reaction, so a group may be only a fragment of its pathway. Arrows are two-way because the pipeline did not curate directions.

1. UDP-glucose:NAD+ 6-oxidoreductase (MNXR24865_i), EC 1.1.1.22
   H2O + UDP-D-glucose(2-) + 2 NAD(+) <=> 3 H(+) + 2 NADH(2-) + UDP-alpha-D-glucuronate(3-)  (intracellular)
   Genes: NMAG_RS04375 [Nmag_0917] or MetaCyc_GJAP_933_MONOMER or MetaCyc_GJAP_3339_MONOMER

2. 2,5-dioxopentanoate:NADP+ 5-oxidoreductase (MNXR5727_i), EC 1.2.1.-, 1.2.1.26, 1.2.1.3
   H2O + NADP(+) + 2,5-dioxopentanoate <=> 2 H(+) + 2-oxoglutarate + NADPH  (intracellular)
   Genes: NMAG_RS11175 [Nmag_2331] or NMAG_RS14080 [Nmag_2918] or NMAG_RS18500 [Nmag_3838] or NMAG_RS19510 [Nmag_4055]

Genes: NMAG_RS04375, MetaCyc_GJAP_933_MONOMER, MetaCyc_GJAP_3339_MONOMER, NMAG_RS11175, NMAG_RS14080, NMAG_RS18500, NMAG_RS19510